Cardiolipin Biosynthesis CL(i-12:0/a-13:0/i-24:0/a-13:0)[rac] (SMP0408524)

Organism: Mus musculus
Category: Metabolite Pathway / Metabolic

Summary:
Cardiolipin (CL) is an important component of the inner mitochondrial membrane where it constitutes about 20% of the total lipid composition. It is essential for the optimal function of numerous enzymes that are involved in mitochondrial energy metabolism (Wikipedia). Cardiolipin biosynthesis occurs mainly in the mitochondria, but there also exists an alternative synthesis route for CDP-diacylglycerol that takes place in the endoplasmic reticulum. This second route may supplement this pathway. All membrane-localized enzymes are coloured dark green in the image. First, dihydroxyacetone phosphate (or glycerone phosphate) from glycolysis is used by the cytosolic enzyme glycerol-3-phosphate dehydrogenase [NAD(+)] to synthesize sn-glycerol 3-phosphate. Second, the mitochondrial outer membrane enzyme glycerol-3-phosphate acyltransferase esterifies an acyl-group to the sn-1 position of sn-glycerol 3-phosphate to form 1-acyl-sn-glycerol 3-phosphate (lysophosphatidic acid or LPA). Third, the enzyme 1-acyl-sn-glycerol-3-phosphate acyltransferase converts LPA into phosphatidic acid (PA or 1,2-diacyl-sn-glycerol 3-phosphate) by esterifying an acyl-group to the sn-2 position of the glycerol backbone. PA is then transferred to the inner mitochondrial membrane to continue cardiolipin synthesis. Fourth, magnesium-dependent phosphatidate cytidylyltransferase catalyzes the conversion of PA into CDP-diacylglycerol. Fifth, CDP-diacylglycerol--glycerol-3-phosphate 3-phosphatidyltransferase synthesizes phosphatidylglycerophosphate (PGP). Sixth, phosphatidylglycerophosphatase and protein-tyrosine phosphatase dephosphorylates PGP to form phosphatidylglycerol (PG). Last, cardiolipin synthase catalyzes the synthesis of cardiolipin by transferring a phosphatidyl group from a second CDP-diacylglycerol to PG. It requires a divalent metal cation cofactor.

Proteins:
Glycerol-3-phosphate dehydrogenase [NAD(+)], cytoplasmic (Gpd1, P13707); Glycerol-3-phosphate dehydrogenase [NAD(+)], cytoplasmic (Gpd1, Q5DTS5); 1-Acyl-sn-glycerol-3-phosphate acyltransferase epsilon (Agpat5, Q9D1E8); 1-acyl-sn-glycerol-3-phosphate acyltransferase epsilon (Agpat5, Q8CGN6); Phosphatidate cytidylyltransferase 2 (Cds2, Q99L43); Phosphatidate cytidylyltransferase 2 (Cds2, Q6NSU1); CDP-diacylglycerol--glycerol-3-phosphate 3-phosphatidyltransferase, mitochondrial (Pgs1, Q8BHF7); CDP-diacylglycerol--glycerol-3-phosphate 3-phosphatidyltransferase, mitochondrial (Pgs1, Q8R4R7); Phosphatidylglycerophosphatase and protein-tyrosine phosphatase 1 (Ptpmt1, Q66GT5); Phosphatidylglycerophosphatase and protein-tyrosine phosphatase 1 (Ptpmt1, Q9D622); Glycerol-3-phosphate acyltransferase; Cardiolipin synthase

Genes in the diagram:
Gpam, Crls1

Metabolites:
Anteisotridecanoyl-CoA; CDP-DG(i-12:0/a-13:0); CDP-DG(i-24:0/a-13:0); Coenzyme A; Cytidine monophosphate; Cytidine triphosphate; Dihydroxyacetone phosphate; Glycerol 3-phosphate; Hydrogen Ion; Isododecanoyl-CoA; LysoPA(i-12:0/0:0); NAD; NADH; PA(i-12:0/a-13:0); PG(16:0/16:0); PGP(i-12:0/a-13:0); Phosphate; Pyrophosphate; Water

Reactions among these elements:
1. Dihydroxyacetone phosphate + NADH => Glycerol 3-phosphate + NAD; catalyst: Glycerol-3-phosphate dehydrogenase [NAD(+)], cytoplasmic (Gpd1)
2. Isododecanoyl-CoA + Glycerol 3-phosphate => Coenzyme A + LysoPA(i-12:0/0:0); catalyst: Glycerol-3-phosphate acyltransferase
3. LysoPA(i-12:0/0:0) + Anteisotridecanoyl-CoA => PA(i-12:0/a-13:0) + Coenzyme A; catalyst: 1-Acyl-sn-glycerol-3-phosphate acyltransferase epsilon
4. Cytidine triphosphate + PA(i-12:0/a-13:0) => Pyrophosphate + CDP-DG(i-12:0/a-13:0); catalyst: Phosphatidate cytidylyltransferase 2
5. CDP-DG(i-12:0/a-13:0) + Glycerol 3-phosphate => PGP(i-12:0/a-13:0) + Cytidine monophosphate; catalyst: CDP-diacylglycerol--glycerol-3-phosphate 3-phosphatidyltransferase, mitochondrial

References:
PMID 3027100, PMID 3755721, PMID 3015943, PMID 1721057, PMID 16682971, PMID 16141072